AGORA2 Streptococcus parasanguinis ATCC 903: Inositol phosphate metabolism
Organism: Streptococcus parasanguinis ATCC 903
3 reactions and 1 gene.

- H2O + 1D-myo-inositol 1-phosphate(2-) → myo-inositol + phosphate in the cytosol. Myo-Inositol 1-Phosphatase (EC 3.1.3.25), encoded by g.3590.peg.922.
- H2O + 1D-myo-inositol 3-phosphate(2-) → myo-inositol + phosphate in the cytosol. Myo-Inositol 3-Phosphatase (EC 3.1.3.25), encoded by g.3590.peg.922.
- H2O + 1D-myo-inositol 4-phosphate(2-) → myo-inositol + phosphate in the cytosol. Myo-Inositol 4-Phosphatase (EC 3.1.3.25), encoded by g.3590.peg.922.